Transport in an organism or community that the file does not name (part 5 of 5)
Subsystem of ex_Meis (asaldivar93/cobra), a genome-scale metabolic model of an organism or community that the file does not name. It holds 1368 reactions.
The model file names no subsystems; reactions are grouped by the subsystem or pathway that their identifiers have in BiGG, VMH, KEGG or MetaCyc, so a group may be only a fragment of its pathway.

1085. _EX_TRP_tRNAs_ex_Meis
   TRP_tRNAs [extracellular] <=> TRNA(Trp) [cytosol]

1086. _EX_Charged_TRP_tRNAs_ex_Meis
   Charged_TRP_tRNAs [extracellular] <=> L-Tryptophanyl-tRNA(Trp) [cytosol]

1087. _EX_TYR_tRNAs_ex_Meis
   TYR_tRNAs [extracellular] <=> TRNA(Tyr) [cytosol]

1088. _EX_Charged_TYR_tRNAs_ex_Meis
   Charged_TYR_tRNAs [extracellular] <=> L-Tyrosyl-tRNA(Tyr) [cytosol]

1089. _EX_ASP_tRNAs_ex_Meis
   ASP_tRNAs [extracellular] <=> TRNA(Asp) [cytosol]

1090. _EX_Charged_ASP_tRNAs_ex_Meis
   Charged_ASP_tRNAs [extracellular] <=> L-Aspartyl-tRNA(Asp) [cytosol]

1091. _EX_ASN_tRNAs_ex_Meis
   ASN_tRNAs [extracellular] <=> TRNA(Asn) [cytosol]

1092. _EX_Charged_ASN_tRNAs_ex_Meis
   Charged_ASN_tRNAs [extracellular] <=> L-Asparaginyl-tRNA(Asn) [cytosol]

1093. _EX_ALA_tRNAs_ex_Meis
   ALA_tRNAs [extracellular] <=> TRNA(Ala) [cytosol]

1094. _EX_Charged_ALA_tRNAs_ex_Meis
   Charged_ALA_tRNAs [extracellular] <=> L-Alanyl-tRNA(Ala) [cytosol]

1095. _EX_VAL_tRNAs_ex_Meis
   VAL_tRNAs [extracellular] <=> TRNA(Val) [cytosol]

1096. _EX_Charged_VAL_tRNAs_ex_Meis
   Charged_VAL_tRNAs [extracellular] <=> L-Valyl-tRNA(Val) [cytosol]

1097. _EX_LEU_tRNAs_ex_Meis
   LEU_tRNAs [extracellular] <=> TRNA(Leu) [cytosol]

1098. _EX_Charged_LEU_tRNAs_ex_Meis
   Charged_LEU_tRNAs [extracellular] <=> L-Leucyl-tRNA(Leu) [cytosol]

1099. _EX_ILE_tRNAs_ex_Meis
   ILE_tRNAs [extracellular] <=> TRNA(Ile) [cytosol]

1100. _EX_Charged_ILE_tRNAs_ex_Meis
   Charged_ILE_tRNAs [extracellular] <=> L-Isoleucyl-tRNA(Ile) [cytosol]

1101. _EX_GLN_tRNAs_ex_Meis
   GLN_tRNAs [extracellular] <=> TRNA(Gln) [cytosol]

1102. _EX_Charged_GLN_tRNAs_ex_Meis
   Charged_GLN_tRNAs [extracellular] <=> L-Glutaminyl-tRNA(Gln) [cytosol]

1103. _EX_CYS_tRNAs_ex_Meis
   CYS_tRNAs [extracellular] <=> TRNA(Cys) [cytosol]

1104. _EX_Charged_CYS_tRNAs_ex_Meis
   Charged_CYS_tRNAs [extracellular] <=> L-Cysteinyl-tRNA(Cys) [cytosol]

1105. _EX_ARG_tRNAs_ex_Meis
   ARG_tRNAs [extracellular] <=> TRNA(Arg) [cytosol]

1106. _EX_Charged_ARG_tRNAs_ex_Meis
   Charged_ARG_tRNAs [extracellular] <=> L-Arginyl-tRNA(Arg) [cytosol]

1107. _EX_INDOLE_3_GLYCEROL_P_ex_Meis
   INDOLE_3_GLYCEROL_P [extracellular] <=> C'-(3-Indolyl)-glycerol 3-phosphate [cytosol]

1108. _EX_INDOLE_ex_Meis
   INDOLE [extracellular] <=> Indole [cytosol]

1109. _EX_ANTHRANILATE_ex_Meis
   ANTHRANILATE [extracellular] <=> Anthranilate [cytosol]

1110. _EX_N_5_PHOSPHORIBOSYL_ANTHRANILATE_ex_Meis
   N_5_PHOSPHORIBOSYL_ANTHRANILATE [extracellular] <=> N-(5-Phospho-D-ribosyl)anthranilate [cytosol]

1111. _EX_CARBOXYPHENYLAMINO_DEOXYRIBULOSE_P_ex_Meis
   CARBOXYPHENYLAMINO_DEOXYRIBULOSE_P [extracellular] <=> 1-(2-Carboxyphenylamino)-1-deoxy-D-ribulose 5-phosphate [cytosol]

1112. _EX_P_HYDROXY_PHENYLPYRUVATE_ex_Meis
   P_HYDROXY_PHENYLPYRUVATE [extracellular] <=> 3-(4-Hydroxyphenyl)pyruvate [cytosol]

1113. _EX_4_FUMARYL_ACETOACETATE_ex_Meis
   4_FUMARYL_ACETOACETATE [extracellular] <=> 4 Fumarylacetoacetate [cytosol]

1114. _EX_4_MALEYL_ACETOACETATE_ex_Meis
   4_MALEYL_ACETOACETATE [extracellular] <=> 4 Maleylacetoacetate [cytosol]

1115. _EX_HOMOGENTISATE_ex_Meis
   HOMOGENTISATE [extracellular] <=> Homogentisate [cytosol]

1116. _EX_CH3_MALONATE_S_ALD_ex_Meis
   CH3_MALONATE_S_ALD [extracellular] <=> (S)-Methylmalonate semialdehyde [cytosol]

1117. _EX_CPD_466_ex_Meis
   CPD_466 [extracellular] <=> (2S)-3-amino-2-methylpropanoate [cytosol]

1118. _EX_ISOBUTYRYL_COA_ex_Meis
   ISOBUTYRYL_COA [extracellular] <=> Isobutyryl-CoA [cytosol]

1119. _EX_CPD_12175_ex_Meis
   CPD_12175 [extracellular] <=> (S)-3-Hydroxyisobutyrate [cytosol]

1120. _EX_CPD_12173_ex_Meis
   CPD_12173 [extracellular] <=> (S)-3-Hydroxyisobutyryl-CoA [cytosol]

1121. _EX_METHACRYLYL_COA_ex_Meis
   METHACRYLYL_COA [extracellular] <=> 2-Methylprop-2-enoyl-CoA [cytosol]

1122. _EX_D_PROLINE_ex_Meis
   D_PROLINE [extracellular] <=> (2R)-pyrrolidine-2-carboxylic acid [cytosol]

1123. _EX_Reduced_PrdC_Proteins_ex_Meis
   Reduced_PrdC_Proteins [extracellular] <=> a PrdC protein with thiol/selenol residues [cytosol]

1124. _EX_5_AMINOPENTANOATE_ex_Meis
   5_AMINOPENTANOATE [extracellular] <=> 5-Aminopentanoate [cytosol]

1125. _EX_Oxidized_PrdC_Proteins_ex_Meis
   Oxidized_PrdC_Proteins [extracellular] <=> a PrdC protein with a selenide-sulfide bridge [cytosol]

1126. _EX_L_DELTA1_PYRROLINE_5_CARBOXYLATE_ex_Meis
   L_DELTA1_PYRROLINE_5_CARBOXYLATE [extracellular] <=> (2S)-3,4-dihydro-2H-pyrrole-2-carboxylate [cytosol]

1127. _EX_L_GLUTAMATE_GAMMA_SEMIALDEHYDE_ex_Meis
   L_GLUTAMATE_GAMMA_SEMIALDEHYDE [extracellular] <=> L-Glutamate 5-semialdehyde [cytosol]

1128. _EX_CPD_217_ex_Meis
   CPD_217 [extracellular] <=> Orn D [cytosol]

1129. _EX_24DINH2_PENTANOATE_ex_Meis
   24DINH2_PENTANOATE [extracellular] <=> (2R,4S)-2,4-diaminopentanoate [cytosol]

1130. _EX_CPD_299_ex_Meis
   CPD_299 [extracellular] <=> (2R)-2-amino-4-oxopentanoate [cytosol]

1131. _EX_3_DEOXY_D_ARABINO_HEPTULOSONATE_7_P_ex_Meis
   3_DEOXY_D_ARABINO_HEPTULOSONATE_7_P [extracellular] <=> 2-Dehydro-3-deoxy-D-arabino-heptonate 7-phosphate [cytosol]

1132. _EX_CPD_5662_ex_Meis
   CPD_5662 [extracellular] <=> 6-[(4R,5R)-2-oxo-5-(sulfanylmethyl)imidazolidin-4-yl]hexanoic acid [cytosol]

1133. _EX_BIOTIN_ex_Meis
   BIOTIN [extracellular] <=> Biotin [cytosol]

1134. _EX_DETHIOBIOTIN_ex_Meis
   DETHIOBIOTIN [extracellular] <=> (+)-dethiobiotin [cytosol]

1135. _EX_S_ADENOSYL_4_METHYLTHIO_2_OXOBUTANOATE_ex_Meis
   S_ADENOSYL_4_METHYLTHIO_2_OXOBUTANOATE [extracellular] <=> S-Adenosyl-4-methylthio-2-oxobutanoate [cytosol]

1136. _EX_DIAMINONONANOATE_ex_Meis
   DIAMINONONANOATE [extracellular] <=> (7R,8S)-7,8-diaminononanoic acid [cytosol]

1137. _EX_CPD_20907_ex_Meis
   CPD_20907 [extracellular] <=> [corrinoid adenosyltranferase]-cob(I)inamide [cytosol]

1138. _EX_Corrinoid_Adenosyltransferases_ex_Meis
   Corrinoid_Adenosyltransferases [extracellular] <=> a [cytosol]

1139. _EX_CPD_20906_ex_Meis
   CPD_20906 [extracellular] <=> [corrinoid adenosyltranferase]-cob(II)inamide [cytosol]

1140. _EX_CPD_20903_ex_Meis
   CPD_20903 [extracellular] <=> cob(II)inamide [cytosol]

1141. _EX_ADENOSYLCOBINAMIDE_P_ex_Meis
   ADENOSYLCOBINAMIDE_P [extracellular] <=> Adenosyl cobinamide phosphate [cytosol]

1142. _EX_GDP_4_DEHYDRO_6_L_DEOXYGALACTOSE_ex_Meis
   GDP_4_DEHYDRO_6_L_DEOXYGALACTOSE [extracellular] <=> GDP-4-dehydro-beta-L-fucose [cytosol]

1143. _EX_CPD_13118_ex_Meis
   CPD_13118 [extracellular] <=> GDP-beta-L-fucose [cytosol]

1144. _EX_GDP_4_DEHYDRO_6_DEOXY_D_MANNOSE_ex_Meis
   GDP_4_DEHYDRO_6_DEOXY_D_MANNOSE [extracellular] <=> GDP-4-dehydro-6-deoxy-D-mannose [cytosol]

1145. _EX_DIHYDRO_DIOH_BENZOATE_ex_Meis
   DIHYDRO_DIOH_BENZOATE [extracellular] <=> 2,3-Dihydro-2,3-dihydroxybenzoate [cytosol]

1146. _EX_2_3_DIHYDROXYBENZOATE_ex_Meis
   2_3_DIHYDROXYBENZOATE [extracellular] <=> 2,3-Dihydroxybenzoate [cytosol]

1147. _EX_carboxybiotin_L_lysine_in_BCCP_dimers_ex_Meis
   carboxybiotin_L_lysine_in_BCCP_dimers [extracellular] <=> a [carboxyl-carrier protein dimer]-N6-carboxybiotinyl-L-lysine [cytosol]

1148. _EX_biotin_L_lysine_in_BCCP_dimers_ex_Meis
   biotin_L_lysine_in_BCCP_dimers [extracellular] <=> a [biotin carboxyl-carrier-protein dimer]-N6-biotinyl-L-lysine [cytosol]

1149. _EX_N_acetyl_D_mannosamine_ex_Meis
   N_acetyl_D_mannosamine [extracellular] <=> 2-acetamido-2-deoxy-beta-D-mannopyranose [cytosol]

1150. _EX_N_ACETYL_D_MANNOSAMINE_6P_ex_Meis
   N_ACETYL_D_MANNOSAMINE_6P [extracellular] <=> N-Acetyl-D-mannosamine 6-phosphate [cytosol]

1151. _EX_N_ACETYLNEURAMINATE_ex_Meis
   N_ACETYLNEURAMINATE [extracellular] <=> N-Acetylneuraminate [cytosol]

1152. _EX_CPD_13469_ex_Meis
   CPD_13469 [extracellular] <=> 2-amino-2-deoxy-6-O-phosphono-alpha-D-glucopyranose [cytosol]

1153. _EX_D_Glucopyranuronate_ex_Meis
   D_Glucopyranuronate [extracellular] <=> D-Glucuronate [cytosol]

1154. _EX_CPD_15530_ex_Meis
   CPD_15530 [extracellular] <=> gluconuronate [cytosol]

1155. _EX_Beta_D_Glucuronides_ex_Meis
   Beta_D_Glucuronides [extracellular] <=> Acceptor beta-D-glucuronoside [cytosol]

1156. _EX_Alcohols_ex_Meis
   Alcohols [extracellular] <=> Alcohol [cytosol]

1157. _EX_DIHYDROXYACETONE_ex_Meis
   DIHYDROXYACETONE [extracellular] <=> Dihydroxyacetone [cytosol]

1158. _EX_GLYCEROL_ex_Meis
   GLYCEROL [extracellular] <=> Glycerol [cytosol]

1159. _EX_HYDROXYPROPANAL_ex_Meis
   HYDROXYPROPANAL [extracellular] <=> 3-Hydroxypropanal [cytosol]

1160. _EX_CPD_15826_ex_Meis
   CPD_15826 [extracellular] <=> GSXOAOHZAIYLCY-PBXRRBTRSA-L [cytosol]

1161. _EX_TAGATOSE_6_PHOSPHATE_ex_Meis
   TAGATOSE_6_PHOSPHATE [extracellular] <=> D-Tagatose 6-phosphate [cytosol]

1162. _EX_TAGATOSE_1_6_DIPHOSPHATE_ex_Meis
   TAGATOSE_1_6_DIPHOSPHATE [extracellular] <=> D-Tagatose 1,6-biphosphate [cytosol]

1163. _EX_CPD_15709_ex_Meis
   CPD_15709 [extracellular] <=> D-Fructose 6-phosphate [cytosol]

1164. _EX_MANNITOL_1P_ex_Meis
   MANNITOL_1P [extracellular] <=> D-Mannitol 1-phosphate [cytosol]

1165. _EX_CPD_667_ex_Meis
   CPD_667 [extracellular] <=> O Acetyl L homoserine [cytosol]

1166. _EX_L_IDONATE_ex_Meis
   L_IDONATE [extracellular] <=> L-Idonate [cytosol]

1167. _EX_5_DEHYDROGLUCONATE_ex_Meis
   5_DEHYDROGLUCONATE [extracellular] <=> 5-Dehydro-D-gluconate [cytosol]

1168. _EX_ACETOL_ex_Meis
   ACETOL [extracellular] <=> Acetol [cytosol]

1169. _EX_METHYL_GLYOXAL_ex_Meis
   METHYL_GLYOXAL [extracellular] <=> Methylglyoxal [cytosol]

1170. _EX_S_LACTOYL_GLUTATHIONE_ex_Meis
   S_LACTOYL_GLUTATHIONE [extracellular] <=> (R)-S-Lactoylglutathione [cytosol]

1171. _EX_DIACETYL_ex_Meis
   DIACETYL [extracellular] <=> Diacetyl [cytosol]

1172. _EX_CPD_277_ex_Meis
   CPD_277 [extracellular] <=> 3-Fumarylpyruvate [cytosol]

1173. _EX_CPD_1070_ex_Meis
   CPD_1070 [extracellular] <=> (2Z)-4,6-dioxohept-2-enedioate [cytosol]

1174. _EX_CPD_633_ex_Meis
   CPD_633 [extracellular] <=> 2,5-dihydroxybenzoate [cytosol]

1175. _EX_S_ADENOSYLMETHIONINAMINE_ex_Meis
   S_ADENOSYLMETHIONINAMINE [extracellular] <=> S-Adenosylmethioninamine [cytosol]

1176. _EX_SPERMIDINE_ex_Meis
   SPERMIDINE [extracellular] <=> Spermidine [cytosol]

1177. _EX_5_METHYLTHIOADENOSINE_ex_Meis
   5_METHYLTHIOADENOSINE [extracellular] <=> 5-Methylthioadenosine [cytosol]

1178. _EX_CPD_597_ex_Meis
   CPD_597 [extracellular] <=> N-Carbamoylputrescine [cytosol]

1179. _EX_AGMATHINE_ex_Meis
   AGMATHINE [extracellular] <=> Agmatine [cytosol]

1180. _EX_FARNESYL_PP_ex_Meis
   FARNESYL_PP [extracellular] <=> Farnesyl diphosphate [cytosol]

1181. _EX_O_PHOSPHO_L_HOMOSERINE_ex_Meis
   O_PHOSPHO_L_HOMOSERINE [extracellular] <=> O-Phospho-L-homoserine [cytosol]

1182. _EX_ALLYSINE_ex_Meis
   ALLYSINE [extracellular] <=> L 2 Aminoadipate 6 semialdehyde [cytosol]

1183. _EX_CPD_558_ex_Meis
   CPD_558 [extracellular] <=> Pimeloyl-CoA [cytosol]

1184. _EX_CPD_205_ex_Meis
   CPD_205 [extracellular] <=> Pimelate [cytosol]

1185. _EX_GERANYLGERANYL_PP_ex_Meis
   GERANYLGERANYL_PP [extracellular] <=> Geranylgeranyl diphosphate [cytosol]

1186. _EX_4_HYDROXY_2_KETOVALERATE_ex_Meis
   4_HYDROXY_2_KETOVALERATE [extracellular] <=> (4S)-4-hydroxy-2-ketopentanoate [cytosol]

1187. _EX_BENZOATE_ex_Meis
   BENZOATE [extracellular] <=> Benzoate [cytosol]

1188. _EX_CPD_290_ex_Meis
   CPD_290 [extracellular] <=> Cis-1,2-Dihydroxycyclohexa-3,5-diene-1-carboxylate [cytosol]

1189. _EX_BENZALDEHYDE_ex_Meis
   BENZALDEHYDE [extracellular] <=> Benzaldehyde [cytosol]

1190. _EX_BENZYL_ALCOHOL_ex_Meis
   BENZYL_ALCOHOL [extracellular] <=> Benzyl alcohol [cytosol]

1191. _EX_TOLUENE_ex_Meis
   TOLUENE [extracellular] <=> Toluene [cytosol]

1192. _EX_4_HYDROXYBENZALDEHYDE_ex_Meis
   4_HYDROXYBENZALDEHYDE [extracellular] <=> 4-Hydroxybenzaldehyde [cytosol]

1193. _EX_4_HYDROXY_BENZYL_ALCOHOL_ex_Meis
   4_HYDROXY_BENZYL_ALCOHOL [extracellular] <=> 4-Hydroxy-benzyl alcohol [cytosol]

1194. _EX_Oxidized_Azurins_ex_Meis
   Oxidized_Azurins [extracellular] <=> Azurinox [cytosol]

1195. _EX_Reduced_Azurins_ex_Meis
   Reduced_Azurins [extracellular] <=> Azurinred [cytosol]

1196. _EX_TusA_L_cysteine_S_thiosulfonates_ex_Meis
   TusA_L_cysteine_S_thiosulfonates [extracellular] <=> TusA-L-cysteine-S-thiosulfonates [cytosol]

1197. _EX_TusA_L_cysteine_ex_Meis
   TusA_L_cysteine [extracellular] <=> TusA-L-cysteine [cytosol]

1198. _EX_DsrE3A_L_cysteine_S_thiosulfonates_ex_Meis
   DsrE3A_L_cysteine_S_thiosulfonates [extracellular] <=> DsrE3A-L-cysteine-S-thiosulfonates [cytosol]

1199. _EX_DsrE3A_L_cysteine_ex_Meis
   DsrE3A_L_cysteine [extracellular] <=> DsrE3A-L-cysteine [cytosol]

1200. _EX_APS_ex_Meis
   APS [extracellular] <=> Adenosine 5'-phosphosulfate [cytosol]

1201. _EX_Elemental_Sulfur_ex_Meis
   Elemental_Sulfur [extracellular] <=> Sulfur [cytosol]

1202. _EX_CHLOROPHYLLIDE_A_ex_Meis
   CHLOROPHYLLIDE_A [extracellular] <=> Chlorophyllide a [cytosol]

1203. _EX_CPD_18840_ex_Meis
   CPD_18840 [extracellular] <=> 3-acetyl-3-devinylchlorophyllide a [cytosol]

1204. _EX_CPD_9066_ex_Meis
   CPD_9066 [extracellular] <=> PSDHRHYLLJOFOB-GDUCSYRESA-L [cytosol]

1205. _EX_CPD_9064_ex_Meis
   CPD_9064 [extracellular] <=> 3-devinyl-3-(1-hydroxyethyl)chlorophyllide a [cytosol]

1206. _EX_CPD_9097_ex_Meis
   CPD_9097 [extracellular] <=> 3-vinylbacteriochlorophyllide a(1-) [cytosol]

1207. _EX_CPD_9065_ex_Meis
   CPD_9065 [extracellular] <=> 3-(1-hydroxyethyl)bacteriochlorophyllide a [cytosol]

1208. _EX_CPD_9090_ex_Meis
   CPD_9090 [extracellular] <=> phyta-2,14-dienyl bacteriochlorophyllide a [cytosol]

1209. _EX_CPD_9067_ex_Meis
   CPD_9067 [extracellular] <=> bacteriochlorophyll a [cytosol]

1210. _EX_CPD_9089_ex_Meis
   CPD_9089 [extracellular] <=> CPD-9089 [cytosol]

1211. _EX_CPD_9088_ex_Meis
   CPD_9088 [extracellular] <=> SLHJCOLVGKWTAP-KHPXXVTNSA-M [cytosol]

1212. _EX_CPD0_2298_ex_Meis
   CPD0_2298 [extracellular] <=> (2S)-(carbamoylamino)glycine [cytosol]

1213. _EX_ALLANTOATE_ex_Meis
   ALLANTOATE [extracellular] <=> Allantoate [cytosol]

1214. _EX_S_ALLANTOIN_ex_Meis
   S_ALLANTOIN [extracellular] <=> (S)(+)-Allantoin [cytosol]

1215. _EX_CPD_12118_ex_Meis
   CPD_12118 [extracellular] <=> 2-[(2E,6E,10E,14E,18E,22E,26E,30E)-3,7,11,15,19,23,27,31,35-nonamethylhexatriaconta-2,6,10,14,18,22,26,30,34-nonaen-1-yl]naphthalene-1,4-diol [cytosol]

1216. _EX_CPD_12126_ex_Meis
   CPD_12126 [extracellular] <=> 2-methyl-3-[(2E,6E,10E,14E,18E,22E,26E,30E)-3,7,11,15,19,23,27,31,35-nonamethylhexatriaconta-2,6,10,14,18,22,26,30,34-nonaen-1-yl]naphthalene-1,4-diol [cytosol]

1217. _EX_ALL_TRANS_HEXAPRENYL_DIPHOSPHATE_ex_Meis
   ALL_TRANS_HEXAPRENYL_DIPHOSPHATE [extracellular] <=> All trans Hexaprenyl diphosphate [cytosol]

1218. _EX_CPD_12116_ex_Meis
   CPD_12116 [extracellular] <=> 2-[(2E,6E,10E,14E,18E)-3,7,11,15,19,23-hexamethyltetracosa-2,6,10,14,18,22-hexaen-1-yl]naphthalene-1,4-diol [cytosol]

1219. _EX_CPD_12119_ex_Meis
   CPD_12119 [extracellular] <=> 2-[(2E,6E,10E,14E,18E,22E,26E,30E,34E)-3,7,11,15,19,23,27,31,35,39-decamethyltetraconta-2,6,10,14,18,22,26,30,34,38-decaen-1-yl]naphthalene-1,4-diol [cytosol]

1220. _EX_CPD_12127_ex_Meis
   CPD_12127 [extracellular] <=> 2-[(2E,6E,10E,14E,18E,22E,26E,30E,34E)-3,7,11,15,19,23,27,31,35,39-decamethyltetraconta-2,6,10,14,18,22,26,30,34,38-decaen-1-yl]-3-methylnaphthalene-1,4-diol [cytosol]

1221. _EX_CPD_9650_ex_Meis
   CPD_9650 [extracellular] <=> 3,7,11,15,19,23,27,31,35,39,43,47-dodecamethyloctatetraconta-2,6,10,14,18,22,26,30,34,38,42,46-dodecaen-1-yl trihydrogen diphosphate [cytosol]

1222. _EX_CPD_12121_ex_Meis
   CPD_12121 [extracellular] <=> 2-[(2E,6E,10E,14E,18E,22E,26E,30E,34E,38E,42E)-3,7,11,15,19,23,27,31,35,39,43,47-dodecamethyloctatetraconta-2,6,10,14,18,22,26,30,34,38,42,46-dodecaen-1-yl]naphthalene-1,4-diol [cytosol]

1223. _EX_CPD_12129_ex_Meis
   CPD_12129 [extracellular] <=> 2-[(2E,6E,10E,14E,18E,22E,26E,30E,34E,38E,42E)-3,7,11,15,19,23,27,31,35,39,43,47-dodecamethyloctatetraconta-2,6,10,14,18,22,26,30,34,38,42,46-dodecaen-1-yl]-3-methylnaphthalene-1,4-diol [cytosol]

1224. _EX_PHENYLACETALDEHYDE_ex_Meis
   PHENYLACETALDEHYDE [extracellular] <=> Phenylacetaldehyde [cytosol]

1225. _EX_PHENYLETHYLAMINE_ex_Meis
   PHENYLETHYLAMINE [extracellular] <=> Phenethylamine [cytosol]

1226. _EX_CPD_110_ex_Meis
   CPD_110 [extracellular] <=> Salicylate [cytosol]

1227. _EX_CPD_255_ex_Meis
   CPD_255 [extracellular] <=> (3S)-3-hydroxybutan-2-one [cytosol]

1228. _EX_CPD_12004_ex_Meis
   CPD_12004 [extracellular] <=> (2R,3S)-butane-2,3-diol [cytosol]

1229. _EX_CPD_346_ex_Meis
   CPD_346 [extracellular] <=> (2S,3S)-butane-2,3-diol [cytosol]

1230. _EX_CPD_12302_ex_Meis
   CPD_12302 [extracellular] <=> CPD-12302 [cytosol]

1231. _EX_CPD_12295_ex_Meis
   CPD_12295 [extracellular] <=> CPD-12295 [cytosol]

1232. _EX_CPD_12298_ex_Meis
   CPD_12298 [extracellular] <=> Undecaprenyl-diphospho-N-acetylmuramoyl-(N-acetylglucosamine)-L-alanyl-D-isoglutaminyl-L-lysyl-D-alanyl-D-alanine [cytosol]

1233. _EX_4_AMINO_4_DEOXYCHORISMATE_ex_Meis
   4_AMINO_4_DEOXYCHORISMATE [extracellular] <=> 4-amino-4-deoxychorismate [cytosol]

1234. _EX_P_AMINO_BENZOATE_ex_Meis
   P_AMINO_BENZOATE [extracellular] <=> 4-Aminobenzoate [cytosol]

1235. _EX_7_8_DIHYDROPTEROATE_ex_Meis
   7_8_DIHYDROPTEROATE [extracellular] <=> 4-{[(2-amino-4-oxo-3,4,7,8-tetrahydropteridin-6-yl)methyl]amino}benzoate [cytosol]

1236. _EX_PREPHENATE_ex_Meis
   PREPHENATE [extracellular] <=> Prephenate [cytosol]

1237. _EX_AMINO_HYDROXYMETHYL_METHYLPYRIMIDINE_PP_ex_Meis
   AMINO_HYDROXYMETHYL_METHYLPYRIMIDINE_PP [extracellular] <=> 2-Methyl-4-amino-5-hydroxymethylpyrimidine diphosphate [cytosol]

1238. _EX_THIAMINE_P_ex_Meis
   THIAMINE_P [extracellular] <=> Thiamin monophosphate [cytosol]

1239. _EX_AMINO_HYDROXYMETHYL_METHYL_PYR_P_ex_Meis
   AMINO_HYDROXYMETHYL_METHYL_PYR_P [extracellular] <=> 4-Amino-2-methyl-5-phosphomethylpyrimidine [cytosol]

1240. _EX_D_Xylose_ex_Meis
   D_Xylose [extracellular] <=> D-Xylose [cytosol]

1241. _EX_D_XYLULOSE_ex_Meis
   D_XYLULOSE [extracellular] <=> D-Xylulose [cytosol]

1242. _EX_BUTANAL_ex_Meis
   BUTANAL [extracellular] <=> Butanal [cytosol]

1243. _EX_AMMONIA_ex_Meis
   AMMONIA [extracellular] <=> Ammonia [cytosol]

1244. _EX_URACIL_ex_Meis
   URACIL [extracellular] <=> Uracil [cytosol]

1245. _EX_CYTIDINE_ex_Meis
   CYTIDINE [extracellular] <=> Cytidine [cytosol]

1246. _EX_URIDINE_ex_Meis
   URIDINE [extracellular] <=> Uridine [cytosol]

1247. _EX_CPD_354_ex_Meis
   CPD_354 [extracellular] <=> GDP-6-deoxy-D-talose [cytosol]

1248. _EX_CPD_353_ex_Meis
   CPD_353 [extracellular] <=> GDP-6-deoxy-D-mannose [cytosol]

1249. _EX_CPD_9387_ex_Meis
   CPD_9387 [extracellular] <=> GDP-4-amino-4,6-dideoxy-alpha-D-mannose(1-) [cytosol]

1250. _EX_CPD_16407_ex_Meis
   CPD_16407 [extracellular] <=> 2-GDP-(2S,3S,6R)-3-hydroxy-5-amino-6-methyl-3,6-dihydro-2H-pyran [cytosol]

1251. _EX_CPD_16408_ex_Meis
   CPD_16408 [extracellular] <=> 2-GDP-(2S,3S,6R)-3-hydroxy-5-imino-6-methyloxane [cytosol]

1252. _EX_CPD_9392_ex_Meis
   CPD_9392 [extracellular] <=> ACAXSHCRYZSKNE-FFJBUIDMSA-L [cytosol]

1253. _EX_CPD_9391_ex_Meis
   CPD_9391 [extracellular] <=> GDP-beta-L-colitose [cytosol]

1254. _EX_CPD_14795_ex_Meis
   CPD_14795 [extracellular] <=> LFTYTUAZOPRMMI-NESSUJCYSA-L [cytosol]

1255. _EX_CPD_15639_ex_Meis
   CPD_15639 [extracellular] <=> DZOGQXKQLXAPND-ALERELDYSA-N [cytosol]

1256. _EX_UDP_MANNACA_ex_Meis
   UDP_MANNACA [extracellular] <=> DZOGQXKQLXAPND-XHUKORKBSA-K [cytosol]

1257. _EX_CPD_13847_ex_Meis
   CPD_13847 [extracellular] <=> UDP-2-acetamido-2,6-dideoxy-alpha-D-xylo-hex-4-ulose [cytosol]

1258. _EX_CPD_15648_ex_Meis
   CPD_15648 [extracellular] <=> CPD-15648 [cytosol]

1259. _EX_CPD_15647_ex_Meis
   CPD_15647 [extracellular] <=> CPD-15647 [cytosol]

1260. _EX_CPD_15645_ex_Meis
   CPD_15645 [extracellular] <=> CPD-15645 [cytosol]

1261. _EX_CPD_15646_ex_Meis
   CPD_15646 [extracellular] <=> CPD-15646 [cytosol]

1262. _EX_CPD_15642_ex_Meis
   CPD_15642 [extracellular] <=> UDP-2-acetamido-2,6-dideoxy-beta-L-lyxo-hex-4-ulose [cytosol]

1263. _EX_CPD_15643_ex_Meis
   CPD_15643 [extracellular] <=> INJACODUUNZJCO-GOGQOHCTSA-L [cytosol]

1264. _EX_CPD_15644_ex_Meis
   CPD_15644 [extracellular] <=> INJACODUUNZJCO-NAGKVERXSA-L [cytosol]

1265. _EX_DEOXY_RIBOSE_5P_ex_Meis
   DEOXY_RIBOSE_5P [extracellular] <=> 2-Deoxy-D-ribose 5-phosphate [cytosol]

1266. _EX_DEOXY_D_RIBOSE_1_PHOSPHATE_ex_Meis
   DEOXY_D_RIBOSE_1_PHOSPHATE [extracellular] <=> 2-Deoxy-alpha-D-ribose 1-phosphate [cytosol]

1267. _EX_DEOXYADENOSINE_ex_Meis
   DEOXYADENOSINE [extracellular] <=> Deoxyadenosine [cytosol]

1268. _EX_DEOXYINOSINE_ex_Meis
   DEOXYINOSINE [extracellular] <=> Deoxyinosine [cytosol]

1269. _EX_DEOXYGUANOSINE_ex_Meis
   DEOXYGUANOSINE [extracellular] <=> Deoxyguanosine [cytosol]

1270. _EX_3_P_SERINE_ex_Meis
   3_P_SERINE [extracellular] <=> O-Phospho-L-serine [cytosol]

1271. _EX_3_P_HYDROXYPYRUVATE_ex_Meis
   3_P_HYDROXYPYRUVATE [extracellular] <=> 3-Phosphohydroxypyruvate [cytosol]

1272. _EX_CADAVERINE_ex_Meis
   CADAVERINE [extracellular] <=> 1,5-Diaminopentane [cytosol]

1273. _EX_CPD0_1065_ex_Meis
   CPD0_1065 [extracellular] <=> N-3-aminopropyl-1,5-diaminopentane [cytosol]

1274. _EX_CARBAMATE_ex_Meis
   CARBAMATE [extracellular] <=> Carbamate [cytosol]

1275. _EX_Oxidized_Amicyanins_ex_Meis
   Oxidized_Amicyanins [extracellular] <=> Oxidized-Amicyanins [cytosol]

1276. _EX_Reduced_Amicyanins_ex_Meis
   Reduced_Amicyanins [extracellular] <=> Reduced amicyanin [cytosol]

1277. _EX_CPD_22385_ex_Meis
   CPD_22385 [extracellular] <=> (2Z)-2-hydroxyhexa-2,5-dienoate [cytosol]

1278. _EX_CPD_8781_ex_Meis
   CPD_8781 [extracellular] <=> 2-hydroxy-5-methyl-6-oxohexa-2,4-dienoate [cytosol]

1279. _EX_CPD_109_ex_Meis
   CPD_109 [extracellular] <=> 1-hydroxy-2-methylbenzene [cytosol]

1280. _EX_CPD_111_ex_Meis
   CPD_111 [extracellular] <=> 3-Methylcatechol [cytosol]

1281. _EX_CPD_8782_ex_Meis
   CPD_8782 [extracellular] <=> 2-hydroxy-6-oxo-2,4-heptadienoic acid [cytosol]

1282. _EX_TOLUENECISDHDIOL_ex_Meis
   TOLUENECISDHDIOL [extracellular] <=> (1S,2R)-3-Methylcyclohexa-3,5-diene-1,2-diol [cytosol]

1283. _EX_GAMMA_GLUTAMYL_PUTRESCINE_ex_Meis
   GAMMA_GLUTAMYL_PUTRESCINE [extracellular] <=> N(5)-(4-aminobutyl)-L-glutamine [cytosol]

1284. _EX_GAMMA_GLUTAMYL_GAMMA_AMINOBUTYRALDEH_ex_Meis
   GAMMA_GLUTAMYL_GAMMA_AMINOBUTYRALDEH [extracellular] <=> Gamma-glutamyl-gamma-butyraldehyde [cytosol]

1285. _EX_CPD_9000_ex_Meis
   CPD_9000 [extracellular] <=> Gamma-glutamyl-gamma aminobutyric acid [cytosol]

1286. _EX_4_AMINO_BUTYRALDEHYDE_ex_Meis
   4_AMINO_BUTYRALDEHYDE [extracellular] <=> 4-Aminobutanal [cytosol]

1287. _EX_CPD_9451_ex_Meis
   CPD_9451 [extracellular] <=> 2-Isopropylmaleate [cytosol]

1288. _EX_2_D_THREO_HYDROXY_3_CARBOXY_ISOCAPROATE_ex_Meis
   2_D_THREO_HYDROXY_3_CARBOXY_ISOCAPROATE [extracellular] <=> 3-Carboxy-2-hydroxy-4-methylpentanoate [cytosol]

1289. _EX_CPD_7100_ex_Meis
   CPD_7100 [extracellular] <=> 3-Carboxy-4-methyl-2-oxopentanoate [cytosol]

1290. _EX_3_CARBOXY_3_HYDROXY_ISOCAPROATE_ex_Meis
   3_CARBOXY_3_HYDROXY_ISOCAPROATE [extracellular] <=> 3-Carboxy-3-hydroxy-4-methylpentanoate [cytosol]

1291. _EX_PHENYL_PYRUVATE_ex_Meis
   PHENYL_PYRUVATE [extracellular] <=> 2-oxo-3-phenylpropanoate [cytosol]

1292. _EX_L_1_PHOSPHATIDYL_ETHANOLAMINE_ex_Meis
   L_1_PHOSPHATIDYL_ETHANOLAMINE [extracellular] <=> L-1-PHOSPHATIDYL-ETHANOLAMINE [cytosol]

1293. _EX_CARDIOLIPIN_ex_Meis
   CARDIOLIPIN [extracellular] <=> Cardiolipin [cytosol]

1294. _EX_ETHANOL_AMINE_ex_Meis
   ETHANOL_AMINE [extracellular] <=> Ethanolamine [cytosol]

1295. _EX_L_1_PHOSPHATIDYL_GLYCEROL_P_ex_Meis
   L_1_PHOSPHATIDYL_GLYCEROL_P [extracellular] <=> Phosphatidylglycerophosphate (Ecoli) [cytosol]

1296. _EX_L_1_PHOSPHATIDYL_SERINE_ex_Meis
   L_1_PHOSPHATIDYL_SERINE [extracellular] <=> Phosphatidylserine [cytosol]

1297. _EX_CPD_12117_ex_Meis
   CPD_12117 [extracellular] <=> 2-[(2E,6E,10E,14E,18E,22E)-3,7,11,15,19,23,27-heptamethyloctacosa-2,6,10,14,18,22,26-heptaen-1-yl]naphthalene-1,4-diol [cytosol]

1298. _EX_CPD_12125_ex_Meis
   CPD_12125 [extracellular] <=> Menaquinol 7 [cytosol]

1299. _EX_CPD_9649_ex_Meis
   CPD_9649 [extracellular] <=> Undecaprenyl diphosphate [cytosol]

1300. _EX_CPD_12120_ex_Meis
   CPD_12120 [extracellular] <=> 2-[(2E,6E,10E,14E,18E,22E,26E,30E,34E,38E)-3,7,11,15,19,23,27,31,35,39,43-undecamethyltetratetraconta-2,6,10,14,18,22,26,30,34,38,42-undecaen-1-yl]naphthalene-1,4-diol [cytosol]

1301. _EX_CPD_12128_ex_Meis
   CPD_12128 [extracellular] <=> 2-methyl-3-[(2E,6E,10E,14E,18E,22E,26E,30E,34E,38E)-3,7,11,15,19,23,27,31,35,39,43-undecamethyltetratetraconta-2,6,10,14,18,22,26,30,34,38,42-undecaen-1-yl]naphthalene-1,4-diol [cytosol]

1302. _EX_R_1_AMINOPROPAN_2_YL_PHOSPHATE_ex_Meis
   R_1_AMINOPROPAN_2_YL_PHOSPHATE [extracellular] <=> D-1-Aminopropan-2-ol O-phosphate [cytosol]

1303. _EX_KDO_LIPID_IVA_ex_Meis
   KDO_LIPID_IVA [extracellular] <=> KDO-lipid IV(A) [cytosol]

1304. _EX_KDO2_LIPID_IVA_ex_Meis
   KDO2_LIPID_IVA [extracellular] <=> KDO(2)-lipid IV(A) [cytosol]

1305. _EX_HMP_ex_Meis
   HMP [extracellular] <=> 4-Amino-5-hydroxymethyl-2-methylpyrimidine [cytosol]

1306. _EX_UDP_D_GALACTURONATE_ex_Meis
   UDP_D_GALACTURONATE [extracellular] <=> UDPgalacturonate [cytosol]

1307. _EX_THYMINE_ex_Meis
   THYMINE [extracellular] <=> Thymine [cytosol]

1308. _EX_PYRIDOXAL_ex_Meis
   PYRIDOXAL [extracellular] <=> Pyridoxal [cytosol]

1309. _EX_PYRIDOXAMINE_5P_ex_Meis
   PYRIDOXAMINE_5P [extracellular] <=> Pyridoxamine 5'-phosphate [cytosol]

1310. _EX_PYRIDOXAMINE_ex_Meis
   PYRIDOXAMINE [extracellular] <=> Pyridoxamine [cytosol]

1311. _EX_PYRIDOXINE_ex_Meis
   PYRIDOXINE [extracellular] <=> Pyridoxine [cytosol]

1312. _EX_PAPS_ex_Meis
   PAPS [extracellular] <=> 3'-Phosphoadenylyl sulfate [cytosol]

1313. _EX_CPD_12124_ex_Meis
   CPD_12124 [extracellular] <=> Menaquinol 6 [cytosol]

1314. _EX_CPD_7002_ex_Meis
   CPD_7002 [extracellular] <=> Dihydrogeranylgeranyl diphosphate [cytosol]

1315. _EX_CPD_7003_ex_Meis
   CPD_7003 [extracellular] <=> Tetrahydrogeranylgeranyl diphosphate [cytosol]

1316. _EX_PHYTYL_PYROPHOSPHATE_ex_Meis
   PHYTYL_PYROPHOSPHATE [extracellular] <=> Phytyl diphosphate [cytosol]

1317. _EX_CPD_18334_ex_Meis
   CPD_18334 [extracellular] <=> 1,4-diketo-2-naphthoate [cytosol]

1318. _EX_CPD_6947_ex_Meis
   CPD_6947 [extracellular] <=> Demethylphylloquinone [cytosol]

1319. _EX_CPD_12830_ex_Meis
   CPD_12830 [extracellular] <=> 2-[(2E,7R,11R)-3,7,11,15-tetramethylhexadec-2-en-1-yl]naphthalene-1,4-diol [cytosol]

1320. _EX_CPD_12831_ex_Meis
   CPD_12831 [extracellular] <=> 2-methyl-3-[(2E,7R,11R)-3,7,11,15-tetramethylhexadec-2-en-1-yl]naphthalene-1,4-diol [cytosol]

1321. _EX_L_CYSTEATE_ex_Meis
   L_CYSTEATE [extracellular] <=> L-Cysteate [cytosol]

1322. _EX_RS_3_Sulfolactate_ex_Meis
   RS_3_Sulfolactate [extracellular] <=> 2-hydroxy-3-sulfopropanoic acid [cytosol]

1323. _EX_ACETYLSERINE_ex_Meis
   ACETYLSERINE [extracellular] <=> O-Acetyl-L-serine [cytosol]

1324. _EX_CPD_9972_ex_Meis
   CPD_9972 [extracellular] <=> (2E,6E,10E,14E,18E,22E,26E,30E,34E,38E,42E,46E)-3,7,11,15,19,23,27,31,35,39,43,47,51-tridecamethyldopentaconta-2,6,10,14,18,22,26,30,34,38,42,46,50-tridecaen-1-yl trihydrogen diphosphate [cytosol]

1325. _EX_CPD_12122_ex_Meis
   CPD_12122 [extracellular] <=> 2-[(2E,6E,10E,14E,18E,22E,26E,30E,34E,38E,42E,46E)-3,7,11,15,19,23,27,31,35,39,43,47,51-tridecamethyldopentaconta-2,6,10,14,18,22,26,30,34,38,42,46,50-tridecaen-1-yl]naphthalene-1,4-diol [cytosol]

1326. _EX_CPD_12130_ex_Meis
   CPD_12130 [extracellular] <=> 2-methyl-3-[(2E,6E,10E,14E,18E,22E,26E,30E,34E,38E,42E,46E)-3,7,11,15,19,23,27,31,35,39,43,47,51-tridecamethyldopentaconta-2,6,10,14,18,22,26,30,34,38,42,46,50-tridecaen-1-yl]naphthalene-1,4-diol [cytosol]

1327. _EX_CPD_15999_ex_Meis
   CPD_15999 [extracellular] <=> 2,4,5,6-pyrimidinetetrol [cytosol]

1328. _EX_CPD_20909_ex_Meis
   CPD_20909 [extracellular] <=> cob(I)yrinate a,c-diamide-[corrinoid adenosyltranferase] [cytosol]

1329. _EX_CPD_690_ex_Meis
   CPD_690 [extracellular] <=> Adenosyl cobyrinate a,c diamide [cytosol]

1330. _EX_CPD_20908_ex_Meis
   CPD_20908 [extracellular] <=> cob(II)yrinate a,c-diamide-[corrinoid adenosyltranferase] [cytosol]

1331. _EX_L_THREONINE_O_3_PHOSPHATE_ex_Meis
   L_THREONINE_O_3_PHOSPHATE [extracellular] <=> L-Threonine O-3-phosphate [cytosol]

1332. _EX_Demethylated_methyl_acceptors_ex_Meis
   Demethylated_methyl_acceptors [extracellular] <=> Demethylated-methyl-acceptors [cytosol]

1333. _EX_Methylated_methyl_acceptors_ex_Meis
   Methylated_methyl_acceptors [extracellular] <=> Methylated-methyl-acceptors [cytosol]

1334. _EX_L_GAMMA_GLUTAMYLCYSTEINE_ex_Meis
   L_GAMMA_GLUTAMYLCYSTEINE [extracellular] <=> Gamma-L-Glutamyl-L-cysteine [cytosol]

1335. _EX_C5_ex_Meis
   C5 [extracellular] <=> Undecaprenyl-diphospho-N-acetylmuramoyl-L-alanyl-D-glutamyl-meso-2,6-diaminopimeloyl-D-alanyl-D-alanine [cytosol]

1336. _EX_KDO2_LAUROYL_LIPID_IVA_ex_Meis
   KDO2_LAUROYL_LIPID_IVA [extracellular] <=> KDO(2)-lipid IV(A) with laurate [cytosol]

1337. _EX_CPD_16965_ex_Meis
   CPD_16965 [extracellular] <=> 4-(beta-D-ribofuranosyl)-N-succinylaminobenzene 5'-phosphate [cytosol]

1338. _EX_CPD_7652_ex_Meis
   CPD_7652 [extracellular] <=> (1S)-1-(4-aminophenyl)-1,4-anhydro-5-O-phosphonato-D-ribitol [cytosol]

1339. _EX_CPD_16964_ex_Meis
   CPD_16964 [extracellular] <=> (1S)-1,4-anhydro-1-(4-hydroxyphenyl)-5-O-phosphonato-D-ribitol [cytosol]

1340. _EX_CPD_16954_ex_Meis
   CPD_16954 [extracellular] <=> CPD-16954 [cytosol]

1341. _EX_CPD_16955_ex_Meis
   CPD_16955 [extracellular] <=> CPD-16955 [cytosol]

1342. _EX_CPD_16953_ex_Meis
   CPD_16953 [extracellular] <=> 2-amino-6-[1-hydroxyethyl]-7-methyl-7,8-dihydropterin [cytosol]

1343. _EX_4Fe_4S_1_ex_Meis
   4Fe_4S_1 [extracellular] <=> Fe4S4(+) [cytosol]

1344. _EX_CPD_10789_ex_Meis
   CPD_10789 [extracellular] <=> 7,8-dihydromethanopterin [cytosol]

1345. _EX_4Fe_4S_2_ex_Meis
   4Fe_4S_2 [extracellular] <=> Fe4S4(2+) [cytosol]

1346. _EX_CPD_10767_ex_Meis
   CPD_10767 [extracellular] <=> CPD-10767 [cytosol]

1347. _EX_CPD_10768_ex_Meis
   CPD_10768 [extracellular] <=> CPD-10768 [cytosol]

1348. _EX_CPD_10770_ex_Meis
   CPD_10770 [extracellular] <=> CPD-10770 [cytosol]

1349. _EX_CPD_10771_ex_Meis
   CPD_10771 [extracellular] <=> CPD-10771 [cytosol]

1350. _EX_CPD_381_ex_Meis
   CPD_381 [extracellular] <=> (S)-2-Hydroxyglutarate [cytosol]

1351. _EX_AMINO_ACETONE_ex_Meis
   AMINO_ACETONE [extracellular] <=> Aminoacetone [cytosol]

1352. _EX_AMINO_OXOBUT_ex_Meis
   AMINO_OXOBUT [extracellular] <=> L-2-Amino-3-oxobutanoate [cytosol]

1353. _EX_BCCP_biotin_L_lysine_ex_Meis
   BCCP_biotin_L_lysine [extracellular] <=> a [biotin carboxyl-carrier protein]-N6-biotinyl-L-lysine [cytosol]

1354. _EX_BCCP_L_lysine_ex_Meis
   BCCP_L_lysine [extracellular] <=> a [biotin carboxyl-carrier protein]-L-lysine [cytosol]

1355. _EX_CPD0_2167_ex_Meis
   CPD0_2167 [extracellular] <=> 5'-deoxyribose [cytosol]

1356. _EX_CPD_15199_ex_Meis
   CPD_15199 [extracellular] <=> 5-Deoxy-alpha-D-ribose-1-phosphate [cytosol]

1357. _EX_CPD_23219_ex_Meis
   CPD_23219 [extracellular] <=> 5-deoxyribulose 1-phosphate [cytosol]

1358. _EX_Amino_Ac_ex_Meis
   Amino_Ac [extracellular] <=> Amino_Acids [cytosol]

1359. _EX_F_ex_Meis
   F [extracellular] <=> FAME [cytosol]

1360. _EX_Phospholip_ex_Meis
   Phospholip [extracellular] <=> Phospholipids [cytosol]

1361. _EX_Intracellular_Metaboli_ex_Meis
   Intracellular_Metaboli [extracellular] <=> Intracellular_Metabolites [cytosol]

1362. _EX_Cofact_ex_Meis
   Cofact [extracellular] <=> Cofactors [cytosol]

1363. _EX_Peptidogly_ex_Meis
   Peptidogly [extracellular] <=> Peptidoglycan [cytosol]

1364. _EX_Cell_w_ex_Meis
   Cell_w [extracellular] <=> Cell_wall [cytosol]

1365. _EX__ex_Meis
   2 __ex [extracellular] <=> RNA [cytosol] + DNA [cytosol]

1366. _EX_Ecto_ex_Meis
   Ecto [extracellular] <=> Ectoine [cytosol]

1367. _EX_Carbohydra_ex_Meis
   Carbohydra [extracellular] <=> Carbohydrates [cytosol]

1368. _EX_biom_ex_Meis
   biom [extracellular] <=> biomass [cytosol]